Glycerophospholipid metabolism in Lactobacillus hilgardii ATCC 8290
Subsystem of AGORA 1.03 Lactobacillus hilgardii ATCC 8290, a genome-scale metabolic model of Lactobacillus hilgardii ATCC 8290. It holds 141 reactions and 21 genes.

1. 1,3-propanediol dehydrogenase, reversible (13PPDHr)
   3-Hydroxypropanal + proton + Nicotinamide adenine dinucleotide - reduced ⇌ Propane-1,3-diol + Nicotinamide adenine dinucleotide  (cytosol)
   Genes: 525327.3.peg.1933

2. 14-methyl-hexa-decanoyl-ACP[acyl-carrier-protein] transferase (AIHPDCOATA)
   14-methyl-hexa-decanoyl-ACP + Coenzyme A ⇌ acyl carrier protein + fa12coa,Anteiso-C17:0 CoA Anteisoheptadecanoyl-CoA  (cytosol)
   Genes: 525327.3.peg.1615

3. 2-methylbutanoyl-CoA[acyl-carrier-protein] transferase (2MBCOATA)
   2-methylbutanoyl-CoA(4-) + acyl carrier protein ⇌ 2-methylbutanoyl-ACP,2-methylbutyryl-ACP + Coenzyme A  (cytosol)
   Genes: 525327.3.peg.1615

4. 12-methyl-tetra-decanoyl-ACP[acyl-carrier-protein] transferase (AIPDCOATA)
   12-methyl-tetra-decanoyl-ACP + Coenzyme A ⇌ acyl carrier protein + fa4coa,Anteiso-C15:0 CoA Anteisopentadecanoyl-CoA  (cytosol)
   Genes: 525327.3.peg.1615

5. 2-methylpropionyl-CoA[acyl-carrier-protein] transferase (IBCOATA)
   acyl carrier protein + isobutyryl-CoA(4-) ⇌ 2-methylpropionyl-ACP,isobutyryl-ACP + Coenzyme A  (cytosol)
   Genes: 525327.3.peg.1615

6. 14-methyl-pentadecanoyl-ACP[acyl-carrier-protein] transferase (IHDCOATA)
   14-methyl-pentadecanoyl-ACP + Coenzyme A ⇌ acyl carrier protein + fa6coa,Iso-C16:0 CoA Isohexadecanoyl-CoA  (cytosol)
   Genes: 525327.3.peg.1615

7. 15-methyl-hexa-decanoyl-ACP[acyl-carrier-protein] transferase (IHPDCOATA)
   15-methyl-hexa-decanoyl-ACP + Coenzyme A ⇌ acyl carrier protein + fa11coa, Iso-C17:0 CoA Isoheptadecanoyl-CoA  (cytosol)
   Genes: 525327.3.peg.1615

8. 13-methyl-tetra-decanoyl-ACP[acyl-carrier-protein] transferase (IPDCOATA)
   13-methyl-tetra-decanoyl-ACP + Coenzyme A ⇌ acyl carrier protein + fa3coa,Iso-C15:0 CoA Isopentadecanoyl-CoA  (cytosol)
   Genes: 525327.3.peg.1615

9. 12-methyl-tridecanoyl-ACP[acyl-carrier-protein] transferase (ITDCOATA)
   12-methyl-tridecanoyl-ACP + Coenzyme A ⇌ acyl carrier protein + fa1coa,Iso-C14:0 CoA Isotetradecanoyl-CoA  (cytosol)
   Genes: 525327.3.peg.1615

10. 3-methylbutanoyl-CoA[acyl-carrier-protein] transferase (IVCOATA)
   acyl carrier protein + Isovaleryl-CoA ⇌ 3-methylbutanoyl-ACP,isovaleryl-ACP + Coenzyme A  (cytosol)
   Genes: 525327.3.peg.1615

11. hexadecanoyl-ACP[acyl-carrier-protein] transferase (PMTCOATA)
   Coenzyme A + Palmitoyl-ACP (n-C16:0ACP) ⇌ acyl carrier protein + Palmitoyl-CoA (n-C16:0CoA)  (cytosol)
   Genes: 525327.3.peg.1615

12. stearyl-ACP[acyl-carrier-protein] transferase (STCOATA)
   Coenzyme A + Octadecanoyl-ACP (n-C18:0ACP) ⇌ acyl carrier protein + Stearoyl-CoA (n-C18:0CoA)  (cytosol)
   Genes: 525327.3.peg.1615

13. tetradecanoyl-ACP[acyl-carrier-protein] transferase (TDCOATA)
   Coenzyme A + Myristoyl-ACP (n-C14:0ACP) ⇌ acyl carrier protein + Tetradecanoyl-CoA (n-C14:0CoA)  (cytosol)
   Genes: 525327.3.peg.1615

14. myristoyl-1-acylglycerol-3-phosphate O-acyltransferase (ACOAAGPAT140)
   1-tetradecanoyl-sn-glycerol 3-phosphate + Tetradecanoyl-CoA (n-C14:0CoA) → Coenzyme A + 1,2-ditetradecanoyl-sn-glycerol 3-phosphate  (cytosol)
   Genes: 525327.3.peg.1248

15. CDP-diacylglycerol synthetase (n-C14:0) (DASYN140), EC 2.7.7.41
   CTP + proton + 1,2-ditetradecanoyl-sn-glycerol 3-phosphate → CDP-1,2-ditetradecanoylglycerol + Diphosphate  (cytosol)
   Genes: 525327.3.peg.1259

16. Phosphatidylglycerol synthase (n-C14:0) (PGSA140)
   CDP-1,2-ditetradecanoylglycerol + Glycerol 3-phosphate → CMP + proton + Phosphatidylglycerophosphate (ditetradecanoyl, n-C14:0)  (cytosol)
   Genes: 525327.3.peg.1198

17. stearoyl-1-acylglycerol-3-phosphate O-acyltransferase (ACOAAGPAT180)
   1-octadecanoyl-sn-glycerol 3-phosphate + Stearoyl-CoA (n-C18:0CoA) → Coenzyme A + 1,2-dioctadecanoyl-sn-glycerol 3-phosphate  (cytosol)
   Genes: 525327.3.peg.1248

18. CDP-diacylglycerol synthetase (n-C18:0) (DASYN180), EC 2.7.7.41
   CTP + proton + 1,2-dioctadecanoyl-sn-glycerol 3-phosphate → CDP-1,2-dioctadecanoylglycerol + Diphosphate  (cytosol)
   Genes: 525327.3.peg.1259

19. Phosphatidylglycerol synthase (n-C18:0) (PGSA180), EC 2.7.8.5
   CDP-1,2-dioctadecanoylglycerol + Glycerol 3-phosphate → CMP + proton + Phosphatidylglycerophosphate (dioctadecanoyl, n-C18:0)  (cytosol)
   Genes: 525327.3.peg.1198

20. palmitoyl-1-acylglycerol-3-phosphate O-acyltransferase (ACOAAGPAT160)
   1-hexadecanoyl-sn-glycerol 3-phosphate + Palmitoyl-CoA (n-C16:0CoA) → Coenzyme A + 1,2-dihexadecanoyl-sn-glycerol 3-phosphate  (cytosol)
   Genes: 525327.3.peg.1248

21. CDP-diacylglycerol synthetase (n-C16:0) (DASYN160), EC 2.7.7.41
   CTP + proton + 1,2-dihexadecanoyl-sn-glycerol 3-phosphate → CDP-1,2-dihexadecanoylglycerol + Diphosphate  (cytosol)
   Genes: 525327.3.peg.1259

22. Phosphatidylglycerol synthase (n-C16:0) (PGSA160), EC 2.7.8.5
   CDP-1,2-dihexadecanoylglycerol + Glycerol 3-phosphate → CMP + proton + Phosphatidylglycerophosphate (dihexadecanoyl, n-C16:0)  (cytosol)
   Genes: 525327.3.peg.1198

23. isotetradecanoyl-1-acylglycerol-3-phosphate O-acyltransferase (ACOAAGPATI14)
   1-isotetradecanoyl-sn-glycerol 3-phosphate (12-methyl-tridecanoyl, iso-C14) + fa1coa,Iso-C14:0 CoA Isotetradecanoyl-CoA → Coenzyme A + proton + 1,2-diisotetradecanoyl-sn-glycerol 3-phosphate (12-methyl-tridecanoyl, iso-C14)  (cytosol)
   Genes: 525327.3.peg.1248

24. isotetradecanoyl-phosphatidate cytidylyltransferase (DASYNI14)
   CTP + proton + 1,2-diisotetradecanoyl-sn-glycerol 3-phosphate (12-methyl-tridecanoyl, iso-C14) → CDP-1,2-diisotetradecanoylglycerol (12-methyl-tridecanoyl, iso-C14) + Diphosphate  (cytosol)
   Genes: 525327.3.peg.1259

25. isotetradecanoyl-CDPdiacylglycerolsn-glycerol-3-phosphate 3-phosphatidyltransferase (PGSAI14)
   CDP-1,2-diisotetradecanoylglycerol (12-methyl-tridecanoyl, iso-C14) + Glycerol 3-phosphate → CMP + proton + Phosphatidylglycerophosphate (12-methyltridecanoyl, iso-C14)  (cytosol)
   Genes: 525327.3.peg.1198

26. isotetradecanoyl-glycerol-3-phosphate O-acyltransferase (G3PATI14)
   Glycerol 3-phosphate + proton + fa1coa,Iso-C14:0 CoA Isotetradecanoyl-CoA → 1-isotetradecanoyl-sn-glycerol 3-phosphate (12-methyl-tridecanoyl, iso-C14) + Coenzyme A  (cytosol)
   Genes: 525327.3.peg.846 and 525327.3.peg.862

27. isopentadecanoyl-1-acylglycerol-3-phosphate O-acyltransferase (ACOAAGPATI15)
   1-isopentadecanoyl-sn-glycerol 3-phosphate (13-methyl-tetradecanoyl, iso-C15) + fa3coa,Iso-C15:0 CoA Isopentadecanoyl-CoA → Coenzyme A + proton + 1,2-diisopentadecanoyl-sn-glycerol 3-phosphate (13-methyl-tetradecanoyl, iso-C15)  (cytosol)
   Genes: 525327.3.peg.1248

28. isopentadecanoyl-phosphatidate cytidylyltransferase (DASYNI15)
   CTP + proton + 1,2-diisopentadecanoyl-sn-glycerol 3-phosphate (13-methyl-tetradecanoyl, iso-C15) → CDP-1,2-diisopentadecanoylglycerol (13-methyl-tetradecanoyl, iso-C15) + Diphosphate  (cytosol)
   Genes: 525327.3.peg.1259

29. isopentadecanoyl-CDPdiacylglycerolsn-glycerol-3-phosphate 3-phosphatidyltransferase (PGSAI15)
   CDP-1,2-diisopentadecanoylglycerol (13-methyl-tetradecanoyl, iso-C15) + Glycerol 3-phosphate → CMP + proton + Phosphatidylglycerophosphate (13-methyltetradecanoyl, iso-C15)  (cytosol)
   Genes: 525327.3.peg.1198

30. isopentadecanoyl-glycerol-3-phosphate O-acyltransferase (G3PATI15)
   Glycerol 3-phosphate + proton + fa3coa,Iso-C15:0 CoA Isopentadecanoyl-CoA → 1-isopentadecanoyl-sn-glycerol 3-phosphate (13-methyl-tetradecanoyl, iso-C15) + Coenzyme A  (cytosol)
   Genes: 525327.3.peg.846 and 525327.3.peg.862

31. isoheptadecanoyl-1-acylglycerol-3-phosphate O-acyltransferase (ACOAAGPATI17)
   1-isoheptadecanoyl-sn-glycerol 3-phosphate (15-methyl-hexadecanoyl, iso-C17) + fa11coa, Iso-C17:0 CoA Isoheptadecanoyl-CoA → Coenzyme A + 1,2-diisoheptadecanoyl-sn-glycerol 3-phosphate (15-methyl-hexadecanoyl, iso-C17)  (cytosol)
   Genes: 525327.3.peg.1248

32. isoheptadecanoyl-phosphatidate cytidylyltransferase (DASYNI17)
   CTP + proton + 1,2-diisoheptadecanoyl-sn-glycerol 3-phosphate (15-methyl-hexadecanoyl, iso-C17) → CDP-1,2-diisoheptadecanoylglycerol (15-methyl-hexadecanoyl, iso-C17) + Diphosphate  (cytosol)
   Genes: 525327.3.peg.1259

33. isoheptadecanoyl-CDPdiacylglycerolsn-glycerol-3-phosphate 3-phosphatidyltransferase (PGSAI17)
   CDP-1,2-diisoheptadecanoylglycerol (15-methyl-hexadecanoyl, iso-C17) + Glycerol 3-phosphate → CMP + proton + Phosphatidylglycerophosphate (15-methyl-hexadecanoyl, iso-C17)  (cytosol)
   Genes: 525327.3.peg.1198

34. isoheptadecanoyl-glycerol-3-phosphate O-acyltransferase (G3PATI17)
   Glycerol 3-phosphate + fa11coa, Iso-C17:0 CoA Isoheptadecanoyl-CoA → 1-isoheptadecanoyl-sn-glycerol 3-phosphate (15-methyl-hexadecanoyl, iso-C17) + Coenzyme A  (cytosol)
   Genes: 525327.3.peg.846 and 525327.3.peg.862

35. isohexadecanoyl-1-acylglycerol-3-phosphate O-acyltransferase (ACOAAGPATI16)
   1-isohexadecanoyl-sn-glycerol 3-phosphate (14-methyl-pentadecanoyl, iso-C16) + fa6coa,Iso-C16:0 CoA Isohexadecanoyl-CoA → Coenzyme A + proton + 1,2-diisohexadecanoyl-sn-glycerol 3-phosphate (14-methyl-pentadecanoyl, iso-C16)  (cytosol)
   Genes: 525327.3.peg.1248

36. isohexadecanoyl-phosphatidate cytidylyltransferase (DASYNI16)
   CTP + proton + 1,2-diisohexadecanoyl-sn-glycerol 3-phosphate (14-methyl-pentadecanoyl, iso-C16) → CDP-1,2-diisohexadecanoylglycerol (14-methyl-pentadecanoyl, iso-C16) + Diphosphate  (cytosol)
   Genes: 525327.3.peg.1259

37. isohexadecanoyl-CDPdiacylglycerolsn-glycerol-3-phosphate 3-phosphatidyltransferase (PGSAI16)
   CDP-1,2-diisohexadecanoylglycerol (14-methyl-pentadecanoyl, iso-C16) + Glycerol 3-phosphate → CMP + proton + Phosphatidylglycerophosphate (14-methylpentadecanoyl, iso-C16)  (cytosol)
   Genes: 525327.3.peg.1198

38. isohexadecanoyl-glycerol-3-phosphate O-acyltransferase (G3PATI16)
   Glycerol 3-phosphate + proton + fa6coa,Iso-C16:0 CoA Isohexadecanoyl-CoA → 1-isohexadecanoyl-sn-glycerol 3-phosphate (14-methyl-pentadecanoyl, iso-C16) + Coenzyme A  (cytosol)
   Genes: 525327.3.peg.846 and 525327.3.peg.862

39. anteisopentadecanoyl-1-acylglycerol-3-phosphate O-acyltransferase (ACOAAGPATAI15)
   1-anteisopentadecanoyl-sn-glycerol 3-phosphate (12-methyl-tetradecanoyl, anteiso-C15) + fa4coa,Anteiso-C15:0 CoA Anteisopentadecanoyl-CoA → Coenzyme A + proton + 1,2-dianteisopentadecanoyl-sn-glycerol 3-phosphate (12-methyl-tetradecanoyl, anteiso-C15)  (cytosol)
   Genes: 525327.3.peg.1248

40. anteisopentadecanoyl-phosphatidate cytidylyltransferase (DASYNAI15)
   CTP + proton + 1,2-dianteisopentadecanoyl-sn-glycerol 3-phosphate (12-methyl-tetradecanoyl, anteiso-C15) → CDP-1,2-dianteisopentadecanoylglycerol (12-methyl-tetradecanoyl, anteiso-C15) + Diphosphate  (cytosol)
   Genes: 525327.3.peg.1259

41. anteisopentadecanoyl-CDPdiacylglycerolsn-glycerol-3-phosphate 3-phosphatidyltransferase (PGSAAI15)
   CDP-1,2-dianteisopentadecanoylglycerol (12-methyl-tetradecanoyl, anteiso-C15) + Glycerol 3-phosphate → CMP + proton + Phosphatidylglycerophosphate (12-methyl-tetradecanoyl, anteiso-C15)  (cytosol)
   Genes: 525327.3.peg.1198

42. anteisopentadecanoyl-glycerol-3-phosphate O-acyltransferase (G3PATAI15)
   fa4coa,Anteiso-C15:0 CoA Anteisopentadecanoyl-CoA + Glycerol 3-phosphate + proton → 1-anteisopentadecanoyl-sn-glycerol 3-phosphate (12-methyl-tetradecanoyl, anteiso-C15) + Coenzyme A  (cytosol)
   Genes: 525327.3.peg.846 and 525327.3.peg.862

43. anteisoheptadecanoyl-1-acylglycerol-3-phosphate O-acyltransferase (ACOAAGPATAI17)
   1-anteisoheptadecanoyl-sn-glycerol 3-phosphate (14-methyl-hexadecanoyl, anteiso-C17) + fa12coa,Anteiso-C17:0 CoA Anteisoheptadecanoyl-CoA → Coenzyme A + 1,2-dianteisoheptadecanoyl-sn-glycerol 3-phosphate (14-methyl-hexadecanoyl, anteiso-C17)  (cytosol)
   Genes: 525327.3.peg.1248

44. anteisoheptadecanoyl-phosphatidate cytidylyltransferase (DASYNAI17)
   CTP + proton + 1,2-dianteisoheptadecanoyl-sn-glycerol 3-phosphate (14-methyl-hexadecanoyl, anteiso-C17) → CDP-1,2-dianteisoheptadecanoylglycerol (14-methyl-hexadecanoyl, anteiso-C17) + Diphosphate  (cytosol)
   Genes: 525327.3.peg.1259

45. anteisoheptadecanoyl-CDPdiacylglycerolsn-glycerol-3-phosphate 3-phosphatidyltransferase (PGSAAI17)
   CDP-1,2-dianteisoheptadecanoylglycerol (14-methyl-hexadecanoyl, anteiso-C17) + Glycerol 3-phosphate → CMP + proton + Phosphatidylglycerophosphate (14-methyl-hexadecanoyl, anteiso-C17)  (cytosol)
   Genes: 525327.3.peg.1198

46. anteisoheptadecanoyl-glycerol-3-phosphate O-acyltransferase (G3PATAI17)
   fa12coa,Anteiso-C17:0 CoA Anteisoheptadecanoyl-CoA + Glycerol 3-phosphate → 1-anteisoheptadecanoyl-sn-glycerol 3-phosphate (14-methyl-hexadecanoyl, anteiso-C17) + Coenzyme A  (cytosol)
   Genes: 525327.3.peg.846 and 525327.3.peg.862

47. apolipoprotein N acyl transferase (APAT)
   Acetyl-CoA + Water + 2,3,4,5-Tetrahydrodipicolinate ⇌ N Acetyl L 2 amino 6 oxopimelate + Coenzyme A  (cytosol)
   Genes: 525327.3.peg.1410

48. myristoyl-cardiolipin synthase (CLPNS140)
   2 Phosphatidylglycerol (ditetradecanoyl, n-C14:0) ⇌ cardiolipin (tetratetradecanoyl, n-C14:0) + Glycerol  (cytosol)
   Genes: 525327.3.peg.194

49. palmitoyl-cardiolipin synthase (CLPNS160)
   2 Phosphatidylglycerol (dihexadecanoyl, n-C16:0) ⇌ cardiolipin (tetrahexadecanoyl, n-C16:0) + Glycerol  (cytosol)
   Genes: 525327.3.peg.194

50. stearoyl-cardiolipin synthase (CLPNS180)
   2 Phosphatidylglycerol (dioctadecanoyl, n-C18:0) ⇌ cardiolipin (tetraoctadecanoyl, n-C18:0) + Glycerol  (cytosol)
   Genes: 525327.3.peg.194

51. anteisopentadecanoyl-cardiolipin synthase (CLPNSAI15)
   2 Phosphatidylglycerol (12-methyl-tetradecanoyl, anteiso-C15) ⇌ cardiolipin (12-methyl-tetradecanoyl, anteiso-C15) + Glycerol  (cytosol)
   Genes: 525327.3.peg.194

52. anteisoheptadecanoyl-cardiolipin synthase (CLPNSAI17)
   2 Phosphatidylglycerol (14-methyl-hexadecanoyl, anteiso-C17) ⇌ cardiolipin (14-methyl-hexadecanoyl, anteiso-C17) + Glycerol  (cytosol)
   Genes: 525327.3.peg.194

53. isotetradecanoyl-cardiolipin synthase (CLPNSI14)
   2 Phosphatidylglycerol (12-methyltridecanoyl, iso-C14) ⇌ cardiolipin (12-methyl-tridecanoyl, iso-C14) + Glycerol  (cytosol)
   Genes: 525327.3.peg.194

54. isopentadecanoyl-cardiolipin synthase (CLPNSI15)
   2 Phosphatidylglycerol (13-methyltetradecanoyl, iso-C15) ⇌ cardiolipin (13-methyl-tetradecanoyl, iso-C15) + Glycerol  (cytosol)
   Genes: 525327.3.peg.194

55. isohexadecanoyl-cardiolipin synthase (CLPNSI16)
   2 Phosphatidylglycerol (14-methylpentadecanoyl, iso-C16) ⇌ cardiolipin (14-methyl-pentadecanoyl, iso-C16) + Glycerol  (cytosol)
   Genes: 525327.3.peg.194

56. isoheptadecanoyl-cardiolipin synthase (CLPNSI17)
   2 Phosphatidylglycerol (15-methyl-hexadecanoyl, iso-C17) ⇌ cardiolipin (15-methyl-hexadecanoyl, iso-C17) + Glycerol  (cytosol)
   Genes: 525327.3.peg.194

57. Glycerol dehydrogenase (GLYCDx), EC 1.1.1.6
   Glycerol + Nicotinamide adenine dinucleotide → glycerone + proton + Nicotinamide adenine dinucleotide - reduced  (cytosol)
   Genes: 525327.3.peg.191

58. Glycerol Kinase (GLYK), EC 2.7.1.30
   ATP + Glycerol → ADP + Glycerol 3-phosphate + proton  (cytosol)
   Genes: 525327.3.peg.1346 or 525327.3.peg.567

59. glycerol-3-phosphate acyltransferase (C12:0) (G3PAT120), EC 2.3.1.15
   Dodecanoyl-ACP (n-C12:0ACP) + Glycerol 3-phosphate → 1-acyl-sn-glycerol 3-phosphate(2-) + acyl carrier protein  (cytosol)
   Genes: 525327.3.peg.846 and 525327.3.peg.862

60. 1-tetradecanoyl-sn-glycerol 3-phosphate O-acyltransferase (n-C12:0) (AGPAT120), EC 2.3.1.51
   1-acyl-sn-glycerol 3-phosphate(2-) + Dodecanoyl-ACP (n-C12:0ACP) → acyl carrier protein + 1,2-didodecanoyl-sn-glycerol 3-phosphate  (cytosol)
   Genes: 525327.3.peg.1248

61. CDP-diacylglycerol synthetase (n-C12:0) (DASYN120), EC 2.7.7.41
   CTP + proton + 1,2-didodecanoyl-sn-glycerol 3-phosphate → CDP-1,2-didodecanoylglycerol + Diphosphate  (cytosol)
   Genes: 525327.3.peg.1259

62. Phosphatidylglycerol synthase (n-C12:0) (PGSA120), EC 2.7.8.5
   CDP-1,2-didodecanoylglycerol + Glycerol 3-phosphate → CMP + proton + Phosphatidylglycerophosphate (didodecanoyl, n-C12:0)  (cytosol)
   Genes: 525327.3.peg.1198

63. Lysophospholipase L1 (2-acylglycerophosphotidate, n-C12:0) (LPLIPAL1A120)
   1-acyl-sn-glycerol 3-phosphate(2-) + Water → laurate + Glycerol 3-phosphate + proton  (cytosol)
   Genes: 525327.3.peg.1313

64. glycerol-3-phosphate acyltransferase (C14:0) (G3PAT140), EC 2.3.1.15
   Glycerol 3-phosphate + Myristoyl-ACP (n-C14:0ACP) → 1-tetradecanoyl-sn-glycerol 3-phosphate + acyl carrier protein  (cytosol)
   Genes: 525327.3.peg.846 and 525327.3.peg.862

65. 1-tetradecanoyl-sn-glycerol 3-phosphate O-acyltransferase (n-C14:0) (AGPAT140), EC 2.3.1.51
   1-tetradecanoyl-sn-glycerol 3-phosphate + Myristoyl-ACP (n-C14:0ACP) → acyl carrier protein + 1,2-ditetradecanoyl-sn-glycerol 3-phosphate  (cytosol)
   Genes: 525327.3.peg.1248

66. Lysophospholipase L1 (2-acylglycerophosphotidate, n-C14:0) (LPLIPAL1A140)
   1-tetradecanoyl-sn-glycerol 3-phosphate + Water → Glycerol 3-phosphate + proton + tetradecanoate (n-C14:0)  (cytosol)
   Genes: 525327.3.peg.1313

67. glycerol-3-phosphate acyltransferase (C14:1) (G3PAT141), EC 2.3.1.15
   Glycerol 3-phosphate + cis-tetradec-7-enoyl-[acyl-carrier protein] (n-C14:1) → 1-tetradec-7-enoyl-sn-glycerol 3-phosphate + acyl carrier protein  (cytosol)
   Genes: 525327.3.peg.846 and 525327.3.peg.862

68. 1-tetradec-7-enoyl-sn-glycerol 3-phosphate O-acyltransferase (n-C14:1) (AGPAT141), EC 2.3.1.51
   1-tetradec-7-enoyl-sn-glycerol 3-phosphate + cis-tetradec-7-enoyl-[acyl-carrier protein] (n-C14:1) → acyl carrier protein + 1,2-ditetradec-7-enoyl-sn-glycerol 3-phosphate  (cytosol)
   Genes: 525327.3.peg.1248

69. CDP-diacylglycerol synthetase (n-C14:1) (DASYN141), EC 2.7.7.41
   CTP + proton + 1,2-ditetradec-7-enoyl-sn-glycerol 3-phosphate → CDP-1,2-ditetradec-7-enoylglycerol + Diphosphate  (cytosol)
   Genes: 525327.3.peg.1259

70. Phosphatidylglycerol synthase (n-C14:1) (PGSA141)
   CDP-1,2-ditetradec-7-enoylglycerol + Glycerol 3-phosphate → CMP + proton + Phosphatidylglycerophosphate (ditetradec-7-enoyl, n-C14:1)  (cytosol)
   Genes: 525327.3.peg.1198

71. Lysophospholipase L1 (2-acylglycerophosphotidate, n-C14:1) (LPLIPAL1A141)
   1-tetradec-7-enoyl-sn-glycerol 3-phosphate + Water → Glycerol 3-phosphate + proton + tetradecenoate (n-C14:1)  (cytosol)
   Genes: 525327.3.peg.1313

72. glycerol-3-phosphate acyltransferase (C16:0) (G3PAT160), EC 2.3.1.15
   Glycerol 3-phosphate + Palmitoyl-ACP (n-C16:0ACP) → 1-hexadecanoyl-sn-glycerol 3-phosphate + acyl carrier protein  (cytosol)
   Genes: 525327.3.peg.846 and 525327.3.peg.862

73. 1-hexadecanoyl-sn-glycerol 3-phosphate O-acyltransferase (n-C16:0) (AGPAT160), EC 2.3.1.51
   1-hexadecanoyl-sn-glycerol 3-phosphate + Palmitoyl-ACP (n-C16:0ACP) → acyl carrier protein + 1,2-dihexadecanoyl-sn-glycerol 3-phosphate  (cytosol)
   Genes: 525327.3.peg.1248

74. Lysophospholipase L1 (2-acylglycerophosphotidate, n-C16:0) (LPLIPAL1A160)
   1-hexadecanoyl-sn-glycerol 3-phosphate + Water → Glycerol 3-phosphate + proton + Hexadecanoate (n-C16:0)  (cytosol)
   Genes: 525327.3.peg.1313

75. glycerol-3-phosphate acyltransferase (C16:1) (G3PAT161), EC 2.3.1.15
   Glycerol 3-phosphate + cis-hexadec-9-enoyl-[acyl-carrier protein] (n-C16:1) → 1-hexadec-9-enoyl-sn-glycerol 3-phosphate + acyl carrier protein  (cytosol)
   Genes: 525327.3.peg.846 and 525327.3.peg.862

76. 1-hexadec-7-enoyl-sn-glycerol 3-phosphate O-acyltransferase (n-C16:1) (AGPAT161), EC 2.3.1.51
   1-hexadec-9-enoyl-sn-glycerol 3-phosphate + cis-hexadec-9-enoyl-[acyl-carrier protein] (n-C16:1) → acyl carrier protein + 1,2-dihexadec-9-enoyl-sn-glycerol 3-phosphate  (cytosol)
   Genes: 525327.3.peg.1248

77. CDP-diacylglycerol synthetase (n-C16:1) (DASYN161), EC 2.7.7.41
   CTP + proton + 1,2-dihexadec-9-enoyl-sn-glycerol 3-phosphate → CDP-1,2-dihexadec-9-enoylglycerol + Diphosphate  (cytosol)
   Genes: 525327.3.peg.1259

78. Phosphatidylglycerol synthase (n-C16:1) (PGSA161), EC 2.7.8.5
   CDP-1,2-dihexadec-9-enoylglycerol + Glycerol 3-phosphate → CMP + proton + Phosphatidylglycerophosphate (dihexadec-9-enoyl, n-C16:1)  (cytosol)
   Genes: 525327.3.peg.1198

79. Lysophospholipase L1 (2-acylglycerophosphotidate, n-C16:1) (LPLIPAL1A161)
   1-hexadec-9-enoyl-sn-glycerol 3-phosphate + Water → Glycerol 3-phosphate + proton + Hexadecenoate (n-C16:1)  (cytosol)
   Genes: 525327.3.peg.1313

80. glycerol-3-phosphate acyltransferase (C18:0) (G3PAT180), EC 2.3.1.15
   Glycerol 3-phosphate + Octadecanoyl-ACP (n-C18:0ACP) → 1-octadecanoyl-sn-glycerol 3-phosphate + acyl carrier protein  (cytosol)
   Genes: 525327.3.peg.846 and 525327.3.peg.862

81. 1-octadecanoyl-sn-glycerol 3-phosphate O-acyltransferase (n-C18:0) (AGPAT180), EC 2.3.1.51
   1-octadecanoyl-sn-glycerol 3-phosphate + Octadecanoyl-ACP (n-C18:0ACP) → acyl carrier protein + 1,2-dioctadecanoyl-sn-glycerol 3-phosphate  (cytosol)
   Genes: 525327.3.peg.1248

82. Lysophospholipase L1 (2-acylglycerophosphotidate, n-C18:0) (LPLIPAL1A180)
   1-octadecanoyl-sn-glycerol 3-phosphate + Water → Glycerol 3-phosphate + proton + octadecanoate (n-C18:0)  (cytosol)
   Genes: 525327.3.peg.1313

83. glycerol-3-phosphate acyltransferase (C18:1) (G3PAT181), EC 2.3.1.15
   Glycerol 3-phosphate + cis-octadec-11-enoyl-[acyl-carrier protein] (n-C18:1) → 1-octadec-11-enoyl-sn-glycerol 3-phosphate + acyl carrier protein  (cytosol)
   Genes: 525327.3.peg.846 and 525327.3.peg.862

84. 1-octadec-7-enoyl-sn-glycerol 3-phosphate O-acyltransferase (n-C18:1) (AGPAT181), EC 2.3.1.51
   1-octadec-11-enoyl-sn-glycerol 3-phosphate + cis-octadec-11-enoyl-[acyl-carrier protein] (n-C18:1) → acyl carrier protein + 1,2-dioctadec-11-enoyl-sn-glycerol 3-phosphate  (cytosol)
   Genes: 525327.3.peg.1248

85. CDP-diacylglycerol synthetase (n-C18:1) (DASYN181), EC 2.7.7.41
   CTP + proton + 1,2-dioctadec-11-enoyl-sn-glycerol 3-phosphate → CDP-1,2-dioctadec-11-enoylglycerol + Diphosphate  (cytosol)
   Genes: 525327.3.peg.1259

86. Phosphatidylglycerol synthase (n-C18:1) (PGSA181), EC 2.7.8.5
   CDP-1,2-dioctadec-11-enoylglycerol + Glycerol 3-phosphate → CMP + proton + Phosphatidylglycerophosphate (dioctadec-11-enoyl, n-C18:1)  (cytosol)
   Genes: 525327.3.peg.1198

87. Lysophospholipase L1 (2-acylglycerophosphotidate, n-C18:1) (LPLIPAL1A181)
   1-octadec-11-enoyl-sn-glycerol 3-phosphate + Water → Glycerol 3-phosphate + proton + octadecenoate (n-C18:1)  (cytosol)
   Genes: 525327.3.peg.1313

88. glycerol-3-phosphate cytidylyltransferase (G3PCT), EC 2.7.7.39
   CTP + Glycerol 3-phosphate + proton → CDPglycerol + Diphosphate  (cytosol)
   Genes: 525327.3.peg.1640

89. Glycerol-3-Phosphate Dehydrogenase (NAD) (G3PD1), EC 1.1.1.8, 1.1.1.94
   Glycerol 3-phosphate + Nicotinamide adenine dinucleotide ⇌ Dihydroxyacetone phosphate + proton + Nicotinamide adenine dinucleotide - reduced  (cytosol)
   Genes: 525327.3.peg.1053

90. glycerol-3-phosphate dehydrogenase (NADP) (G3PD2), EC 1.1.1.94
   Glycerol 3-phosphate + Nicotinamide adenine dinucleotide phosphate ⇌ Dihydroxyacetone phosphate + proton + Nicotinamide adenine dinucleotide phosphate - reduced  (cytosol)
   Genes: 525327.3.peg.1053

91. diacylglycerol kinase (n-C12:0) (DAGK120)
   1,2-Diacyl-sn-glycerol (didodecanoyl, n-C12:0) + ATP → ADP + proton + 1,2-didodecanoyl-sn-glycerol 3-phosphate  (cytosol)
   Genes: 525327.3.peg.1302

92. diacylglycerol kinase (n-C14:0) (DAGK140)
   1,2-Diacyl-sn-glycerol (ditetradecanoyl, n-C14:0) + ATP → ADP + proton + 1,2-ditetradecanoyl-sn-glycerol 3-phosphate  (cytosol)
   Genes: 525327.3.peg.1302

93. diacylglycerol kinase (n-C14:1) (DAGK141)
   1,2-Diacyl-sn-glycerol (ditetradec-7-enoyl, n-C14:1) + ATP → ADP + proton + 1,2-ditetradec-7-enoyl-sn-glycerol 3-phosphate  (cytosol)
   Genes: 525327.3.peg.1302

94. diacylglycerol kinase (n-C16:0) (DAGK160), EC 2.7.1.107
   1,2-Diacyl-sn-glycerol (dihexadecanoyl, n-C16:0) + ATP → ADP + proton + 1,2-dihexadecanoyl-sn-glycerol 3-phosphate  (cytosol)
   Genes: 525327.3.peg.1302

95. diacylglycerol kinase (n-C16:1) (DAGK161)
   1,2-Diacyl-sn-glycerol (dihexadec-9-enoyl, n-C16:1) + ATP → ADP + proton + 1,2-dihexadec-9-enoyl-sn-glycerol 3-phosphate  (cytosol)
   Genes: 525327.3.peg.1302

96. diacylglycerol kinase (n-C18:0) (DAGK180)
   1,2-Diacyl-sn-glycerol (dioctadecanoyl, n-C18:0) + ATP → ADP + proton + 1,2-dioctadecanoyl-sn-glycerol 3-phosphate  (cytosol)
   Genes: 525327.3.peg.1302

97. diacylglycerol kinase (n-C18:1) (DAGK181)
   1,2-Diacyl-sn-glycerol (dioctadec-11-enoyl, n-C18:1) + ATP → ADP + proton + 1,2-dioctadec-11-enoyl-sn-glycerol 3-phosphate  (cytosol)
   Genes: 525327.3.peg.1302

98. Glycerophosphodiester Phosphodiesterase (Glycerophosphocholine) (GPDDA1), EC 3.1.4.2, 3.1.4.46
   sn-Glycero-3-phosphocholine + Water → Choline + Glycerol 3-phosphate + proton  (cytosol)
   Genes: 525327.3.peg.101 or 525327.3.peg.106 or 525327.3.peg.1173 or 525327.3.peg.1721 or 525327.3.peg.900

99. anteisoheptadecanoyl-Diacylglycerol kinase (IAHDGK)
   1,2-Dianteisoheptadecanoyl-sn-glycerol + ATP → ADP + proton + 1,2-dianteisoheptadecanoyl-sn-glycerol 3-phosphate (14-methyl-hexadecanoyl, anteiso-C17)  (cytosol)
   Genes: 525327.3.peg.1302

100. anteisopentadecanoyl-Diacylglycerol kinase (IAPDGK)
   1,2-Dianteisopentadecanoyl-sn-glycerol + ATP → ADP + proton + 1,2-dianteisopentadecanoyl-sn-glycerol 3-phosphate (12-methyl-tetradecanoyl, anteiso-C15)  (cytosol)
   Genes: 525327.3.peg.1302

101. isoheptadecanoyl-Diacylglycerol kinase (IHDGK)
   1,2-Diisoheptadecanoyl-sn-glycerol + ATP → ADP + proton + 1,2-diisoheptadecanoyl-sn-glycerol 3-phosphate (15-methyl-hexadecanoyl, iso-C17)  (cytosol)
   Genes: 525327.3.peg.1302

102. isohexadecanoyl-Diacylglycerol kinase (IHXDGK)
   1,2-Diisohexadecanoyl-sn-glycerol + ATP → ADP + proton + 1,2-diisohexadecanoyl-sn-glycerol 3-phosphate (14-methyl-pentadecanoyl, iso-C16)  (cytosol)
   Genes: 525327.3.peg.1302

103. isopentadecanoyl-Diacylglycerol kinase (IPDGK)
   1,2-Diisopentadecanoyl-sn-glycerol + ATP → ADP + proton + 1,2-diisopentadecanoyl-sn-glycerol 3-phosphate (13-methyl-tetradecanoyl, iso-C15)  (cytosol)
   Genes: 525327.3.peg.1302

104. isotetradecanoyl-Diacylglycerol kinase (ITDGK)
   1,2-Diisotetradecanoyl-sn-glycerol + ATP → ADP + proton + 1,2-diisotetradecanoyl-sn-glycerol 3-phosphate (12-methyl-tridecanoyl, iso-C14)  (cytosol)
   Genes: 525327.3.peg.1302

105. Lysophospholipase L1 (2-acylglycerophosphoethanolamine, n-C12:0) (LPLIPAL1E120)
   1-Acyl-sn-glycero-3-phosphoethanolamine (n-C12:0) + Water → laurate + sn-Glycero-3-phosphoethanolamine + proton  (cytosol)
   Genes: 525327.3.peg.1313

106. Glycerophosphodiester phosphodiesterase (Glycerophosphoethanolamine) (GPDDA2), EC 3.1.4.2, 3.1.4.46
   sn-Glycero-3-phosphoethanolamine + Water → Ethanolamine + Glycerol 3-phosphate + proton  (cytosol)
   Genes: 525327.3.peg.101 or 525327.3.peg.106 or 525327.3.peg.1173 or 525327.3.peg.1721 or 525327.3.peg.900

107. Lysophospholipase L1 (2-acylglycerophosphoethanolamine, n-C14:0) (LPLIPAL1E140)
   1-Acyl-sn-glycero-3-phosphoethanolamine (n-C14:0) + Water → sn-Glycero-3-phosphoethanolamine + proton + tetradecanoate (n-C14:0)  (cytosol)
   Genes: 525327.3.peg.1313

108. Lysophospholipase L1 (2-acylglycerophosphoethanolamine, n-C14:1) (LPLIPAL1E141)
   1-Acyl-sn-glycero-3-phosphoethanolamine (n-C14:1) + Water → sn-Glycero-3-phosphoethanolamine + proton + tetradecenoate (n-C14:1)  (cytosol)
   Genes: 525327.3.peg.1313

109. Lysophospholipase L1 (2-acylglycerophosphoethanolamine, n-C16:0) (LPLIPAL1E160)
   1-Acyl-sn-glycero-3-phosphoethanolamine (n-C16:0) + Water → sn-Glycero-3-phosphoethanolamine + proton + Hexadecanoate (n-C16:0)  (cytosol)
   Genes: 525327.3.peg.1313

110. Lysophospholipase L1 (2-acylglycerophosphoethanolamine, n-C16:1) (LPLIPAL1E161)
   1-Acyl-sn-glycero-3-phosphoethanolamine (n-C16:1) + Water → sn-Glycero-3-phosphoethanolamine + proton + Hexadecenoate (n-C16:1)  (cytosol)
   Genes: 525327.3.peg.1313

111. Lysophospholipase L1 (2-acylglycerophosphoethanolamine, n-C18:0) (LPLIPAL1E180)
   1-Acyl-sn-glycero-3-phosphoethanolamine (n-C18:0) + Water → sn-Glycero-3-phosphoethanolamine + proton + octadecanoate (n-C18:0)  (cytosol)
   Genes: 525327.3.peg.1313

112. Lysophospholipase L1 (2-acylglycerophosphoethanolamine, n-C18:1) (LPLIPAL1E181)
   1-Acyl-sn-glycero-3-phosphoethanolamine (n-C18:1) + Water → sn-Glycero-3-phosphoethanolamine + proton + octadecenoate (n-C18:1)  (cytosol)
   Genes: 525327.3.peg.1313

113. Lysophospholipase L1 (2-acylglycerophosphoglycerol, n-C12:0) (LPLIPAL1G120)
   1-Acyl-sn-glycero-3-phosphoglycerol (n-C12:0) + Water → laurate + Glycerophosphoglycerol + proton  (cytosol)
   Genes: 525327.3.peg.1313

114. Glycerophosphodiester phosphodiesterase (Glycerophosphoglycerol) (GPDDA4), EC 3.1.4.46
   Glycerophosphoglycerol + Water → Glycerol 3-phosphate + Glycerol + proton  (cytosol)
   Genes: 525327.3.peg.101 or 525327.3.peg.106 or 525327.3.peg.1173 or 525327.3.peg.1721 or 525327.3.peg.900

115. Lysophospholipase L1 (2-acylglycerophosphoglycerol, n-C14:0) (LPLIPAL1G140)
   1-Acyl-sn-glycero-3-phosphoglycerol (n-C14:0) + Water → Glycerophosphoglycerol + proton + tetradecanoate (n-C14:0)  (cytosol)
   Genes: 525327.3.peg.1313

116. Lysophospholipase L1 (2-acylglycerophosphoglycerol, n-C14:1) (LPLIPAL1G141)
   1-Acyl-sn-glycero-3-phosphoglycerol (n-C14:1) + Water → Glycerophosphoglycerol + proton + tetradecenoate (n-C14:1)  (cytosol)
   Genes: 525327.3.peg.1313

117. Lysophospholipase L1 (2-acylglycerophosphoglycerol, n-C16:0) (LPLIPAL1G160)
   1-Acyl-sn-glycero-3-phosphoglycerol (n-C16:0) + Water → Glycerophosphoglycerol + proton + Hexadecanoate (n-C16:0)  (cytosol)
   Genes: 525327.3.peg.1313

118. Lysophospholipase L1 (2-acylglycerophosphoglycerol, n-C16:1) (LPLIPAL1G161)
   1-Acyl-sn-glycero-3-phosphoglycerol (n-C16:1) + Water → Glycerophosphoglycerol + proton + Hexadecenoate (n-C16:1)  (cytosol)
   Genes: 525327.3.peg.1313

119. Lysophospholipase L1 (2-acylglycerophosphoglycerol, n-C18:0) (LPLIPAL1G180)
   1-Acyl-sn-glycero-3-phosphoglycerol (n-C18:0) + Water → Glycerophosphoglycerol + proton + octadecanoate (n-C18:0)  (cytosol)
   Genes: 525327.3.peg.1313

120. Lysophospholipase L1 (2-acylglycerophosphoglycerol, n-C18:1) (LPLIPAL1G181)
   1-Acyl-sn-glycero-3-phosphoglycerol (n-C18:1) + Water → Glycerophosphoglycerol + proton + octadecenoate (n-C18:1)  (cytosol)
   Genes: 525327.3.peg.1313

121. Lysophospholipase L2 (2-acylglycerophosphotidate, n-C12:0) (LPLIPAL2A120), EC 3.1.1.5
   2-dodecanoyl-sn-glycerol 3-phosphate + Water → laurate + Glycerol 3-phosphate + 2 proton  (cytosol)
   Genes: 525327.3.peg.1313

122. Lysophospholipase L2 (2-acylglycerophosphotidate, n-C14:0) (LPLIPAL2A140), EC 3.1.1.5
   2-tetradecanoyl-sn-glycerol 3-phosphate + Water → Glycerol 3-phosphate + 2 proton + tetradecanoate (n-C14:0)  (cytosol)
   Genes: 525327.3.peg.1313

123. Lysophospholipase L2 (2-acylglycerophosphotidate, n-C14:1) (LPLIPAL2A141), EC 3.1.1.5
   2-tetradec-7-enoyl-sn-glycerol 3-phosphate + Water → Glycerol 3-phosphate + 2 proton + tetradecenoate (n-C14:1)  (cytosol)
   Genes: 525327.3.peg.1313

124. Lysophospholipase L2 (2-acylglycerophosphotidate, n-C16:0) (LPLIPAL2A160), EC 3.1.1.5
   2-hexadecanoyl-sn-glycerol 3-phosphate + Water → Glycerol 3-phosphate + 2 proton + Hexadecanoate (n-C16:0)  (cytosol)
   Genes: 525327.3.peg.1313

125. Lysophospholipase L2 (2-acylglycerophosphotidate, n-C16:1) (LPLIPAL2A161)
   2-hexadec-9-enoyl-sn-glycerol 3-phosphate + Water → Glycerol 3-phosphate + 2 proton + Hexadecenoate (n-C16:1)  (cytosol)
   Genes: 525327.3.peg.1313

126. Lysophospholipase L2 (2-acylglycerophosphotidate, n-C18:0) (LPLIPAL2A180), EC 3.1.1.5
   2-octadecanoyl-sn-glycerol 3-phosphate + Water → Glycerol 3-phosphate + 2 proton + octadecanoate (n-C18:0)  (cytosol)
   Genes: 525327.3.peg.1313

127. Lysophospholipase L2 (2-acylglycerophosphotidate, n-C18:1) (LPLIPAL2A181)
   2-octadec-11-enoyl-sn-glycerol 3-phosphate + Water → Glycerol 3-phosphate + 2 proton + octadecenoate (n-C18:1)  (cytosol)
   Genes: 525327.3.peg.1313

128. Lysophospholipase L2 (2-acylglycerophosphoethanolamine, n-C12:0) (LPLIPAL2E120)
   2-Acyl-sn-glycero-3-phosphoethanolamine (n-C12:0) + Water → laurate + sn-Glycero-3-phosphoethanolamine + proton  (cytosol)
   Genes: 525327.3.peg.1313

129. Lysophospholipase L2 (2-acylglycerophosphoethanolamine, n-C14:0) (LPLIPAL2E140)
   2-Acyl-sn-glycero-3-phosphoethanolamine (n-C14:0) + Water → sn-Glycero-3-phosphoethanolamine + proton + tetradecanoate (n-C14:0)  (cytosol)
   Genes: 525327.3.peg.1313

130. Lysophospholipase L2 (2-acylglycerophosphoethanolamine, n-C14:1) (LPLIPAL2E141)
   2-Acyl-sn-glycero-3-phosphoethanolamine (n-C14:1) + Water → sn-Glycero-3-phosphoethanolamine + proton + tetradecenoate (n-C14:1)  (cytosol)
   Genes: 525327.3.peg.1313

131. Lysophospholipase L2 (2-acylglycerophosphoethanolamine, n-C16:0) (LPLIPAL2E160), EC 3.1.1.5
   2-Acyl-sn-glycero-3-phosphoethanolamine (n-C16:0) + Water → sn-Glycero-3-phosphoethanolamine + proton + Hexadecanoate (n-C16:0)  (cytosol)
   Genes: 525327.3.peg.1313

132. Lysophospholipase L2 (2-acylglycerophosphoethanolamine, n-C16:1) (LPLIPAL2E161)
   2-Acyl-sn-glycero-3-phosphoethanolamine (n-C16:1) + Water → sn-Glycero-3-phosphoethanolamine + proton + Hexadecenoate (n-C16:1)  (cytosol)
   Genes: 525327.3.peg.1313

133. Lysophospholipase L2 (2-acylglycerophosphoethanolamine, n-C18:0) (LPLIPAL2E180), EC 3.1.1.5
   2-Acyl-sn-glycero-3-phosphoethanolamine (n-C18:0) + Water → sn-Glycero-3-phosphoethanolamine + proton + octadecanoate (n-C18:0)  (cytosol)
   Genes: 525327.3.peg.1313

134. Lysophospholipase L2 (2-acylglycerophosphoethanolamine, n-C18:1) (LPLIPAL2E181)
   2-Acyl-sn-glycero-3-phosphoethanolamine (n-C18:1) + Water → sn-Glycero-3-phosphoethanolamine + proton + octadecenoate (n-C18:1)  (cytosol)
   Genes: 525327.3.peg.1313

135. Lysophospholipase L2 (2-acylglycerophosphoglycerol, n-C12:0) (LPLIPAL2G120)
   2-Acyl-sn-glycero-3-phosphoglycerol (n-C12:0) + Water → laurate + Glycerophosphoglycerol + proton  (cytosol)
   Genes: 525327.3.peg.1313

136. Lysophospholipase L2 (2-acylglycerophosphoglycerol, n-C14:0) (LPLIPAL2G140)
   2-Acyl-sn-glycero-3-phosphoglycerol (n-C14:0) + Water → Glycerophosphoglycerol + proton + tetradecanoate (n-C14:0)  (cytosol)
   Genes: 525327.3.peg.1313

137. Lysophospholipase L2 (2-acylglycerophosphoglycerol, n-C14:1) (LPLIPAL2G141)
   2-Acyl-sn-glycero-3-phosphoglycerol (n-C14:1) + Water → Glycerophosphoglycerol + proton + tetradecenoate (n-C14:1)  (cytosol)
   Genes: 525327.3.peg.1313

138. Lysophospholipase L2 (2-acylglycerophosphoglycerol, n-C16:0) (LPLIPAL2G160)
   2-Acyl-sn-glycero-3-phosphoglycerol (n-C16:0) + Water → Glycerophosphoglycerol + proton + Hexadecanoate (n-C16:0)  (cytosol)
   Genes: 525327.3.peg.1313

139. Lysophospholipase L2 (2-acylglycerophosphoglycerol, n-C16:1) (LPLIPAL2G161)
   2-Acyl-sn-glycero-3-phosphoglycerol (n-C16:1) + Water → Glycerophosphoglycerol + proton + Hexadecenoate (n-C16:1)  (cytosol)
   Genes: 525327.3.peg.1313

140. Lysophospholipase L2 (2-acylglycerophosphoglycerol, n-C18:0) (LPLIPAL2G180)
   2-Acyl-sn-glycero-3-phosphoglycerol (n-C18:0) + Water → Glycerophosphoglycerol + proton + octadecanoate (n-C18:0)  (cytosol)
   Genes: 525327.3.peg.1313

141. Lysophospholipase L2 (2-acylglycerophosphoglycerol, n-C18:1) (LPLIPAL2G181)
   2-Acyl-sn-glycero-3-phosphoglycerol (n-C18:1) + Water → Glycerophosphoglycerol + proton + octadecenoate (n-C18:1)  (cytosol)
   Genes: 525327.3.peg.1313